One subsystem of AGORA2 Vibrio mimicus VM223, a genome-scale metabolic model of Vibrio mimicus VM223, version 2.01: 14 reactions and 14 genes.

reaction | equation | compartment | EC | gene rule | PMID
Amylomaltase (maltotriose) | Maltose + maltotriose -> D-glucose + Maltotetraose | cytosol | 2.4.1.25 | VMA_RS07380 | -
Sucrose:sucrose 1F-beta-D-fructosyltransferase | 2 Sucrose <-> 1F-beta-D-Fructosylsucrose + D-glucose | cytosol | - | WP_001088539.1 or VMA_RS08100 | -
Amylomaltase (maltotetraose) | Maltose + Maltotetraose -> D-glucose + maltopentaose | cytosol | 2.4.1.25 | VMA_RS07380 | -
Amylomaltase (maltopentaose) | Maltose + maltopentaose -> D-glucose + Maltohexaose | cytosol | 2.4.1.25 | VMA_RS07380 | -
Amylomaltase (maltohexaose) | Maltose + Maltohexaose -> D-glucose + maltoheptaose | cytosol | 2.4.1.25 | VMA_RS07380 | -
beta-glucoside kinase, cellobiose kinase | ATP + cellobiose -> 6-Phospho-beta-D-glucosyl-(1,4)-D-glucose + ADP + H+ | cytosol | - | WP_001062930.1 or VMA_RS15680 | -
glycogen synthase (ADPGlc) | ADP alpha-D-glucoside(2-) -> ADP + Glycogen + H+ | cytosol | 2.4.1.21 | VMA_RS15040 | -
glycogen phosphorylase | Glycogen + phosphate -> D-Glucose 1-phosphate | cytosol | - | VMA_RS07375 or WP_000805366.1 | -
3 phospho D glyceroyl phosphate alpha D glucose 1 phosphate 6 phosphotransferase | 3-Phospho-D-glyceroyl phosphate + D-Glucose 1-phosphate -> 3-Phospho-D-glycerate + Alpha-D-Glucose 1,6-bisphosphate | cytosol | - | VMA_RS19795 | -
D Glucose 1 phosphate D glucose 1 phosphate 6 phosphotransferase irreversible | 2 D-Glucose 1-phosphate + H+ -> Alpha-D-Glucose 1,6-bisphosphate + D-glucose | cytosol | - | WP_000680388.1 | -
Alpha-Glucosidase | H2O + Maltose -> 2 D-glucose | cytosol | 3.2.1.20 | VMA_RS15245 | -
maltose-6-phosphate hydrolase | H2O + Maltose 6-phosphate -> D-Glucose 6-phosphate + D-glucose | cytosol | 3.2.1.122 | - | -
trehalose-6-phosphate hydrolase | H2O + alpha,alpha-Trehalose 6-phosphate -> D-Glucose 6-phosphate + D-glucose | cytosol | 3.2.1.93 | VMA_RS10685 | -
UDPglucose Pyrophosphohydrolase | H2O + UDPglucose -> D-Glucose 1-phosphate + 2 H+ + UMP | cytosol | 3.6.1.45, 3.6.1.8, 3.6.1.9 | VMA_RS06645 or VMA_RS17260 | -

Genes: VMA_RS07380, WP_001062930.1, VMA_RS15680, VMA_RS19795, WP_000680388.1, VMA_RS07375, WP_000805366.1, VMA_RS15040, VMA_RS15245, WP_001088539.1, VMA_RS08100, VMA_RS10685, VMA_RS06645, VMA_RS17260

Subsystem: Starch and sucrose metabolism